# Cardiolipin Biosynthesis CL(i-12:0/a-17:0/a-17:0/i-18:0) (SMP0050157, PW051065)

Organism: Homo sapiens
Category: Disease

## Description
Cardiolipin (CL) is an important component of the inner mitochondrial membrane where it constitutes about 20% of the total lipid composition. It is essential for the optimal function of numerous enzymes that are involved in mitochondrial energy metabolism. (Wikipedia) Cardiolipin biosynthesis occurs mainly in the mitochondria, but there also exists an alternative synthesis route for CDP-diacylglycerol that takes place in the endoplasmic reticulum. This second route may supplement this pathway. All membrane-localized enzymes are coloured dark green in the image. First, dihydroxyacetone phosphate (or glycerone phosphate) from glycolysis is used by the cytosolic enzyme glycerol-3-phosphate dehydrogenase [NAD(+)] to synthesize sn-glycerol 3-phosphate. Second, the mitochondrial outer membrane enzyme glycerol-3-phosphate acyltransferase esterifies an acyl-group to the sn-1 position of sn-glycerol 3-phosphate to form 1-acyl-sn-glycerol 3-phosphate (lysophosphatidic acid or LPA). Third, the enzyme 1-acyl-sn-glycerol-3-phosphate acyltransferase converts LPA into phosphatidic acid (PA or 1,2-diacyl-sn-glycerol 3-phosphate) by esterifying an acyl-group to the sn-2 position of the glycerol backbone. PA is then transferred to the inner mitochondrial membrane to continue cardiolipin synthesis. Fourth, magnesium-dependent phosphatidate cytidylyltransferase catalyzes the conversion of PA into CDP-diacylglycerol. Fifth, CDP-diacylglycerol--glycerol-3-phosphate 3-phosphatidyltransferase synthesizes phosphatidylglycerophosphate (PGP). Sixth, phosphatidylglycerophosphatase and protein-tyrosine phosphatase dephosphorylates PGP to form phosphatidylglycerol (PG). Last, cardiolipin synthase catalyzes the synthesis of cardiolipin by transferring a phosphatidyl group from a second CDP-diacylglycerol to PG. It requires a divalent metal cation cofactor. Newly synthesized cardiolipins undergo remodeling, a process carried out by the enzyme tafazzin. A mutated tafazzin gene disrupts this post-synthetic remodeling and causes Barth syndrome (BTHS), an X-linked human disease (PMID: 16973164). BTHS patients seem to lack acyl specificity and consequently, many potential cardiolipin species can exist (PMID: 16226238).

## Reactions and transport
1. NADH + Dihydroxyacetone phosphate + Hydrogen Ion => NAD + Glycerol 3-phosphate; catalysed by Glycerol-3-phosphate dehydrogenase [NAD(+)], cytoplasmic (GPD1)
2. Isododecanoyl-CoA + Glycerol 3-phosphate => Coenzyme A + LPA(i-12:0/0:0); catalysed by Glycerol-3-phosphate acyltransferase 1, mitochondrial (GPAM)
3. LPA(i-12:0/0:0) + Anteisoheptadecanoyl-CoA => Coenzyme A + PA(i-12:0/a-17:0); catalysed by 1-acyl-sn-glycerol-3-phosphate acyltransferase epsilon (AGPAT5)
4. Cytidine triphosphate + PA(i-12:0/a-17:0) => CDP-DG(i-12:0/a-17:0) + Pyrophosphate; catalysed by Phosphatidate cytidylyltransferase 2 (CDS2); EC 2.7.7.41
5. CDP-DG(i-12:0/a-17:0) + Glycerol 3-phosphate => Cytidine monophosphate + PGP(i-12:0/a-17:0); catalysed by CDP-diacylglycerol--glycerol-3-phosphate 3-phosphatidyltransferase, mitochondrial (PGS1); EC 2.7.8.5
6. Water + PGP(i-12:0/a-17:0) => Phosphate + PG(i-12:0/a-17:0); catalysed by Phosphatidylglycerophosphatase and protein-tyrosine phosphatase 1 (PTPMT1)
7. CDP-DG(a-17:0/i-18:0) + PG(i-12:0/a-17:0) => Cytidine monophosphate + CL(i-12:0/a-17:0/a-17:0/i-18:0); catalysed by Cardiolipin synthase (CRLS1)

## Linked pathways
Glycolysis via Dihydroxyacetone phosphate

## Proteins
Phosphatidate cytidylyltransferase 2 (CDS2, O95674); Cardiolipin synthase (CRLS1, Q9UJA2); CDP-diacylglycerol--glycerol-3-phosphate 3-phosphatidyltransferase, mitochondrial (PGS1, Q32NB8); Glycerol-3-phosphate acyltransferase 1, mitochondrial (GPAM, Q9HCL2); Glycerol-3-phosphate dehydrogenase [NAD(+)], cytoplasmic (GPD1, P21695); Phosphatidylglycerophosphatase and protein-tyrosine phosphatase 1 (PTPMT1, Q8WUK0); 1-acyl-sn-glycerol-3-phosphate acyltransferase epsilon (AGPAT5, Q9NUQ2)

## Metabolites
Anteisoheptadecanoyl-CoA; CDP-DG(a-17:0/i-18:0); CDP-DG(i-12:0/a-17:0); CL(i-12:0/a-17:0/a-17:0/i-18:0); Coenzyme A; Cytidine monophosphate; Cytidine triphosphate; Dihydroxyacetone phosphate; Glycerol 3-phosphate; Hydrogen Ion; Isododecanoyl-CoA; LPA(i-12:0/0:0); NAD; NADH; PA(i-12:0/a-17:0); PG(i-12:0/a-17:0); PGP(i-12:0/a-17:0); Phosphate; Pyrophosphate; Water

## References
PMID 16678169, PMID 21173190, PMID 22409430, PMID 18238778, PMID 16460752, PMID 24549054, PMID 7772607, PMID 14702039, PMID 17974005